AGORA 1.03 Pseudobutyrivibrio ruminis AD2017: Fructose and mannose metabolism
Organism: Pseudobutyrivibrio ruminis AD2017
10 reactions and 7 genes.

- D-Fructose 1-phosphate <-> Dihydroxyacetone phosphate + D-Glyceraldehyde in the cytosol. D-Fructose 1-Phosphate D-Glyceraldehyde-3-Phosphate-Lyase (EC 4.1.2.13), encoded by g.208698.CDS.1279.
- L-Rhamnulose 1-phosphate <-> Dihydroxyacetone phosphate + (S)-lactaldehyde in the cytosol. Rhamnulose-1-phosphate aldolase (EC 4.1.2.19), encoded by g.208698.CDS.2069.
- ATP + D-Glyceraldehyde -> ADP + Glyceraldehyde 3-phosphate + proton in the cytosol. Triokinase (EC 2.7.1.28), encoded by g.208698.CDS.2501.
- ATP + L-fucose -> ADP + L-Fucose 1-phosphate + proton in the cytosol. Fucokinase (EC 2.7.1.52), encoded by g.208698.CDS.1642.
- ATP + D-Mannose -> ADP + proton + D-Mannose 6-phosphate in the cytosol. Hexokinase (D-Mannose:ATP) (EC 2.7.1.1, 2.7.1.7), no gene assigned.
- D-Mannose 6-phosphate <-> D-Fructose 6-phosphate in the cytosol. Mannose-6-Phosphate Isomerase (EC 5.3.1.8), no gene assigned.
- D-Fructose 6-phosphate + hydrogenphosphate -> Acetyl phosphate + D-Erythrose 4-phosphate + Water in the cytosol. D-Fructose-6-phosphate D-erythrose-4-phosphate-lyase, encoded by g.208698.CDS.2069.
- D-Mannose 1-phosphate <-> D-Mannose 6-phosphate in the cytosol. Phosphomannomutase (EC 5.4.2.8), encoded by g.208698.CDS.2450.
- D-glucose <-> D-Fructose in the cytosol. xylose isomerase (EC 5.3.1.5), encoded by g.208698.CDS.1387.
- ATP + D-Fructose -> ADP + D-Fructose 6-phosphate + proton in the cytosol. Hexokinase (D-Fructose:ATP) (EC 2.7.1.1, 2.7.1.4), encoded by g.208698.CDS.816.